Pentose and glucuronate interconversions in Campylobacter gracilis
Subsystem of 824.5 (emmamglass/PATHGENN), a genome-scale metabolic model of Campylobacter gracilis. It holds 3 reactions and 3 genes.
The model file names no subsystems; reactions are grouped by the subsystem or pathway that their identifiers have in BiGG, VMH, KEGG or MetaCyc, so a group may be only a fragment of its pathway.
Identifiers like cgra:CGRAC_0397 are KEGG genes, often of other species, which seem to stand in for this genome's matching genes.

1. 2,5-dioxopentanoate:NADP+ 5-oxidoreductase (rxn00196_c), EC 1.2.1.26, 1.2.1.3
   2,5-Dioxopentanoate + H2O + NADP <=> NADPH + 2-Oxoglutarate + 2 H+  (cytosol)
   Genes: cgra:CGRAC_0397

2. GALU (rxn38117_c), EC 2.7.7.9
   UTP + Glucose-1-phosphate <=> UDP-glucose + PPi  (cytosol)
   Genes: cgra:CGRAC_0570

3. 2,3-cis-polyol(DPN) dehydrogenase (C3-5) (rxn37675_c), EC 1.1.1.9
   Xylitol + NAD <=> D-Lyxulose + NADH + H+  (cytosol)
   Genes: eio:H9L01_00560

Genes: cgra:CGRAC_0397, cgra:CGRAC_0570, eio:H9L01_00560